One subsystem of BiGGr 562_58452, a genome-scale metabolic model of Escherichia coli (genome 562.58452): 19 reactions and 25 genes.
The model file names no subsystems; reactions are grouped by the subsystem or pathway that their identifiers have in BiGG, VMH, KEGG or MetaCyc, so a group may be only a fragment of its pathway.

1. succinyl-diaminopimelate desuccinylase, EC 3.5.1.18
   H2O + N-(3-carboxylatopropionyl)-LL-2,6-diaminopimelate(2-) => (2S,6S)-2,6-diaminopimelic acid dizwitterion + succinate(2-)  (cytosol)
   Genes: OKBOCJPD_01213

2. diaminopimelate epimerase, EC 5.1.1.7
   (2S,6S)-2,6-diaminopimelic acid dizwitterion <=> meso-2,6-diaminopimelic acid dizwitterion  (cytosol)
   Genes: OKBOCJPD_04321

3. diaminopimelate decarboxylase, EC 4.1.1.20
   meso-2,6-diaminopimelic acid dizwitterion + hydron => CO2 + L-lysinium(1+)  (cytosol)
   Genes: OKBOCJPD_00845

4. lysine 2,3-aminomutase, EC 5.4.3.2
   L-lysinium(1+) <=> (3S)-3,6-diammoniohexanoate  (cytosol)
   Genes: OKBOCJPD_03972

5. lysine decarboxylase, EC 4.1.1.18
   hydron + L-lysinium(1+) => cadaverine(2+) + CO2  (cytosol)
   Genes: OKBOCJPD_03540 or OKBOCJPD_03987

6. homoserine kinase, EC 2.7.1.39
   ATP(4-) + L-homoserine => ADP(3-) + hydron + O-phosphonato-L-homoserine(2-)  (cytosol)
   Genes: OKBOCJPD_03714

7. aspartate kinase, EC 2.7.2.4
   L-aspartate(1-) + ATP(4-) <=> 4-phosphonato-L-aspartic acid(2-) + ADP(3-)  (cytosol)
   Genes: OKBOCJPD_03715 or OKBOCJPD_04183 or OKBOCJPD_04099

8. aspartate-semialdehyde dehydrogenase, EC 1.2.1.11
   L-aspartic acid 4-semialdehyde + NADP(3-) + phosphate <=> 4-phosphonato-L-aspartic acid(2-) + hydron + NADPH(4-)  (cytosol)
   Genes: OKBOCJPD_00283

9. dihydrodipicolinate reductase (NADPH), EC 1.3.1.26
   (S)-2,3-dihydrodipicolinate(2-) + hydron + NADPH(4-) => NADP(3-) + (S)-2,3,4,5-tetrahydrodipicolinate(2-)  (cytosol)
   Genes: OKBOCJPD_03686

10. homoserine dehydrogenase (NADPH), EC 1.1.1.3
   L-homoserine + NADP(3-) <=> L-aspartic acid 4-semialdehyde + hydron + NADPH(4-)  (cytosol)
   Genes: OKBOCJPD_04183 or OKBOCJPD_03715

11. dihydrodipicolinate synthase
   L-aspartic acid 4-semialdehyde + pyruvate => (S)-2,3-dihydrodipicolinate(2-) + 2 H2O + hydron  (cytosol)
   Genes: OKBOCJPD_01205

12. L-allo-threonine dehydrogenase, EC 1.1.1.381
   L-allothreonine zwitterion + NADP(3-) <=> L-2-amino-3-oxobutanoic acid + hydron + NADPH(4-)  (cytosol)
   Genes: OKBOCJPD_02177

13. L-2-amino-3-oxobutanoate decarboxylation (spontaneous), EC 1.1.1.381
   L-2-amino-3-oxobutanoic acid + hydron => ammonioacetone + CO2  (cytosol)
   Genes: none (spontaneous)

14. aminopropanol dehydrogenase reversible, EC 1.1.1.75, 2.3.1.37
   ammonioacetone + hydron + NADH(2-) <=> (2R)-2-hydroxypropylammonium + NAD(1-)  (cytosol)
   Genes: OKBOCJPD_04178

15. tetrahydrodipicolinate succinylase, EC 2.3.1.117
   H2O + succinyl-CoA(5-) + (S)-2,3,4,5-tetrahydrodipicolinate(2-) => coenzyme A(4-) + L-2-succinylamino-6-oxoheptanedioate(3-)  (cytosol)
   Genes: OKBOCJPD_03561

16. succinyldiaminopimelate transaminase, EC 2.6.1.17
   2-oxoglutarate(2-) + N-(3-carboxylatopropionyl)-LL-2,6-diaminopimelate(2-) <=> L-glutamate(1-) + L-2-succinylamino-6-oxoheptanedioate(3-)  (cytosol)
   Genes: OKBOCJPD_00355 or OKBOCJPD_02427 or OKBOCJPD_01944 or OKBOCJPD_01031 or OKBOCJPD_02830

17. phospho-L-threonine phosphatase (periplasmic), EC 3.1.3
   H2O + O-phosphonato-L-threonine(2-) => phosphate + L-threonine zwitterion  (periplasm)
   Genes: OKBOCJPD_04066 or OKBOCJPD_03332

18. L-allo-Threonine Aldolase
   L-allothreonine zwitterion => acetaldehyde + glycine  (cytosol)
   Genes: OKBOCJPD_01130 or OKBOCJPD_02867

19. Threonine aldolase, EC 4.1.2.48, 4.1.2.5
   L-threonine zwitterion => acetaldehyde + glycine  (cytosol)
   Genes: OKBOCJPD_01130 or OKBOCJPD_02867

Genes: OKBOCJPD_03972, OKBOCJPD_01213, OKBOCJPD_04321, OKBOCJPD_03686, OKBOCJPD_03714, OKBOCJPD_00355, OKBOCJPD_02427, OKBOCJPD_01944, OKBOCJPD_01031, OKBOCJPD_02830, OKBOCJPD_01205, OKBOCJPD_03715, OKBOCJPD_04183, OKBOCJPD_04099, OKBOCJPD_00283, OKBOCJPD_00845, OKBOCJPD_04066, OKBOCJPD_03332, OKBOCJPD_03540, OKBOCJPD_03987, OKBOCJPD_03561, OKBOCJPD_01130, OKBOCJPD_02867, OKBOCJPD_02177, OKBOCJPD_04178

Subsystem: Threonine and Lysine Metabolism